adenine and adenosine salvage III in an organism or community that the file does not name
Subsystem of Generated by homology with MetaCyc database (JunGeng/Microbiota-D3), a genome-scale metabolic model of an organism or community that the file does not name. It holds 4 reactions and 3 genes.

- adenosine + phosphate <-> adenine + alpha-D-ribose-1-phosphate in the system. adenosine phosphorylase (EC 2.4.2.1), encoded by WP_004606261.1. Rhea 27645; KEGG R01561.
- inosine + phosphate <-> hypoxanthine + alpha-D-ribose-1-phosphate in the system. inosine phosphorylase (EC 2.4.2.1), encoded by WP_004606261.1. PMID 11337031. Rhea 27649; KEGG R01863.
- hypoxanthine + 5-phospho-alpha-D-ribose 1-diphosphate -> IMP + diphosphate in the system. hypoxanthine phosphoribosyltransferase (EC 2.4.2.8), encoded by WP_004607163.1. Rhea 17973; KEGG R01132.
- adenosine + H+ + H2O -> ammonium + inosine in the system. adenosine deaminase (EC 3.5.4.4), encoded by WP_004604738.1. Rhea 24408; KEGG R01560.